Pathway: DNA replication - Glutamicibacter sp. M10
KEGG pathway glm03030
Organism: Glutamicibacter sp. M10 (Prokaryotes > Bacteria > Actinomycetota > Glutamicibacter)
Projected from a reference pathway through KEGG orthologs, so not all of it need apply to this organism.
Only part of this genome's gene assignments is listed here.
Class: Genetic Information Processing > Replication and repair

[Genes]
  ligA (N6V40_15645): DNA ligase (NAD+) [K01972; EC 6.5.1.2]
  dnaB (N6V40_03000): replicative DNA helicase [K02314; EC 5.6.2.3]
  dnaG (N6V40_15360): DNA primase [K02316; EC 2.7.7.101]
  dnaE (N6V40_09370): DNA polymerase III subunit alpha [K02337; EC 2.7.7.7]
  dnaN (N6V40_02720): DNA polymerase III subunit beta [K02338; EC 2.7.7.7]
  holA (N6V40_11610): DNA polymerase III subunit delta [K02340; EC 2.7.7.7]
  N6V40_08970: 3'-5' exonuclease [K02342; EC 2.7.7.7]
